Selenoamino acid metabolism in Bacillus cereus VD214
Subsystem of AGORA2 Bacillus cereus VD214, a genome-scale metabolic model of Bacillus cereus VD214, version 2.01. It holds 4 reactions and 20 genes.

- H2O + selenomethionine <=> 2-Oxobutanoate + Methaneselenol + Ammonium in the cytosol. Cystathionine Gamma-Lyase (EC 4.4.1.1), encoded by 1053245.3.4657.peg.
- H2O + Se-Adenosylselenohomocysteine => Adenosine + Selenohomocysteine in the cytosol. Se-Adenosylselenohomocysteine Hydrolase (EC 3.3.1.1), encoded by WP_000798728.1 or IKI_RS11920 or WP_001001101.1 or WP_000844920.1 or IKI_RS26305 or IKI_RS22660 or IKI_RS05370 or WP_000709520.1 or IKI_RS11915 or WP_000806314.1 or WP_000816780.1 or IKI_RS18645 or WP_001007270.1 or WP_000609833.1.
- Selenohomocysteine + L-serine => H2O + Selenocystathionine in the cytosol. Selanocystathionine Beta-Synthase (EC 4.2.1.22), encoded by IKI_RS19205.
- Selenophosphate + L-Seryl-tRNA(Sec) => H+ + phosphate + L-Selenocysteinyl-tRNA(Sec) in the cytosol. selenocysteine synthase (EC 2.9.1.1), encoded by WP_000975463.1 or IKI_RS15010 or WP_000976872.1 or IKI_RS22740.

Genes: 1053245.3.4657.peg, WP_000798728.1, IKI_RS11920, WP_001001101.1, WP_000844920.1, IKI_RS26305, IKI_RS22660, IKI_RS05370, WP_000709520.1, IKI_RS11915, WP_000806314.1, WP_000816780.1, IKI_RS18645, WP_001007270.1, WP_000609833.1, WP_000975463.1, IKI_RS15010, WP_000976872.1, IKI_RS22740, IKI_RS19205